Oxidative phosphorylation in Saccharomyces cerevisiae S288C
Subsystem of iFF708 (Sophlechim/Modelagem-in-silico-de-plataformas-microbianas-em-escala-gen-mica), a genome-scale metabolic model of Saccharomyces cerevisiae S288C. It holds 19 reactions and 16 genes.

1. Inorganic pyrophosphatase, EC 3.6.1.1
   diphosphate_H4O7P2 => 2 phosphate_H3O4P  (cytosol)
   Genes: IPP1 [YBR011C]

2. Formate dehydrogenase, EC 1.2.2.1
   ubiquinone-9_C54H82O4 [mitochondrion] + formate_CH2O2 [cytosol] => 2 H(+) [extracellular space] + ubiquinols_C14H20O4 [mitochondrion] + CO2_CO2 [cytosol]

3. Fumarate hydratase, mitochondrial, EC 4.2.1.2
   fumarate_C4H4O4 <=> malate_C4H6O5  (cytosol)
   Genes: FUM1 [YPL262W]

4. Malate dehydrogenase, cytoplasmic, EC 1.1.1.37
   malate_C4H6O5 + NAD(+)_C21H27N7O14P2 <=> NADH_C21H29N7O14P2 + oxaloacetate_C4H4O5  (cytosol)
   Genes: MDH2 [YOL126C]

5. External NADH-ubiquinone oxidoreductase 1, mitochondrial, EC 1.6.5.3
   ubiquinone-9_C54H82O4 [mitochondrion] + NADH_C21H29N7O14P2 [cytosol] => NAD(+)_C21H27N7O14P2 [cytosol] + ubiquinols_C14H20O4 [mitochondrion]
   Genes: NDE1 [YMR145C]

6. Malate dehydrogenase, peroxisomal, EC 1.1.1.37
   malate_C4H6O5 + NAD(+)_C21H27N7O14P2 <=> NADH_C21H29N7O14P2 + oxaloacetate_C4H4O5  (cytosol)
   Genes: MDH3 [YDL078C]

7. External NADH-ubiquinone oxidoreductase 2, mitochondrial, EC 1.6.5.3
   ubiquinone-9_C54H82O4 [mitochondrion] + NADH_C21H29N7O14P2 [cytosol] => NAD(+)_C21H27N7O14P2 [cytosol] + ubiquinols_C14H20O4 [mitochondrion]
   Genes: NDE2 [YDL085W]

8. Inorganic pyrophosphatase, mitochondrial, EC 3.6.1.1
   diphosphate_H4O7P2 => 2 phosphate_H3O4P  (mitochondrion)
   Genes: PPA2 [YMR267W]

9. ATP synthase subunit alpha, mitochondrial
   phosphate_H3O4P + ADP_C10H15N5O10P2 => ATP_C10H16N5O13P3 + 3 H(+)  (mitochondrion)
   Genes: ATP1 [YBL099W]

10. NADH-ubiquinone oxidoreductase, mitochondrial, EC 1.6.5.3
   ubiquinone-9_C54H82O4 + NADH_C21H29N7O14P2 => ubiquinols_C14H20O4 + NAD(+)_C21H27N7O14P2  (mitochondrion)
   Genes: NDI1 [YML120C]

11. Malate dehydrogenase, mitochondrial, EC 1.1.1.37
   malate_C4H6O5 + NAD(+)_C21H27N7O14P2 <=> oxaloacetate_C4H4O5 + NADH_C21H29N7O14P2  (mitochondrion)
   Genes: MDH1 [YKL085W]

12. Fumarate hydratase, mitochondrial, EC 4.2.1.2
   fumarate_C4H4O4 <=> malate_C4H6O5  (mitochondrion)
   Genes: FUM1 [YPL262W]

13. Succinate dehydrogenase [ubiquinone] cytochrome b subunit, mitochondrial, EC 1.3.5.1
   FAD_C27H33N9O15P2 + succinate_C4H6O4 <=> FADH2_C27H35N9O15P2 + fumarate_C4H4O4  (mitochondrion)
   Genes: SDH3 [YKL141W]

14. Succinate dehydrogenase [ubiquinone] cytochrome b subunit, mitochondrial, EC 1.3.5.1
   FADH2_C27H35N9O15P2 + ubiquinone-9_C54H82O4 <=> FAD_C27H33N9O15P2 + ubiquinols_C14H20O4  (mitochondrion)
   Genes: SDH3 [YKL141W]

15. Fumarate reductase, EC 1.3.1.6
   FADH2_C27H35N9O15P2 [mitochondrion] + fumarate_C4H4O4 [cytosol] => FAD_C27H33N9O15P2 [mitochondrion] + succinate_C4H6O4 [cytosol]
   Genes: FRD1 [YEL047C]

16. Fumarate reductase
   FADH2_C27H35N9O15P2 + fumarate_C4H4O4 => FAD_C27H33N9O15P2 + succinate_C4H6O4  (mitochondrion)
   Genes: OSM1 [YJR051W]

17. Cytochrome c oxidase subunit 1, EC 1.9.3.1
   4 ferrocytochrome c_C6H12O6 + oxygen + 6 H(+) => 4 ferricytochrome c_C24H36N4O6S2  (mitochondrion)
   Genes: COX1 [Q0045]

18. Cytochrome b-c1 complex subunit Rieske, mitochondrial, EC 1.10.2.2
   2 ferricytochrome c_C24H36N4O6S2 + 1.5 H(+) + ubiquinols_C14H20O4 => ubiquinone-9_C54H82O4 + 2 ferrocytochrome c_C6H12O6  (mitochondrion)
   Genes: RIP1 [YEL024W]

19. NADPH--cytochrome P450 reductase, EC 1.6.2.4
   NADPH_C21H30N7O17P3 [cytosol] + 2 ferricytochrome c_C24H36N4O6S2 [mitochondrion] => NADP(+)_C21H28N7O17P3 [cytosol] + 2 ferrocytochrome c_C6H12O6 [mitochondrion]
   Genes: NCP1 [YHR042W]